iJDZ836_nc12v7 (ModelSEED/ModelSEEDDatabase): UMP biosynthesis I
Organism: Neurospora crassa OR74A
4 reactions and 4 genes.

- N-carbamoyl-L-aspartate + H+ -> (S)-dihydroorotate + H2O in the cytosol. DIHYDROOROT-RXN (EC 3.5.2.3), encoded by NCU04323.
- 5-phospho-alpha-D-ribose 1-diphosphate + orotate -> orotidine-5'-phosphate + diphosphate in the cytosol. OROPRIBTRANS-RXN (EC 2.4.2.10), encoded by NCU05290.
- orotidine-5'-phosphate + H+ -> CO2 + uridine-5'-phosphate in the cytosol. OROTPDECARB-RXN (EC 4.1.1.23), encoded by pyr-4.
- L-aspartate + carbamoyl-phosphate -> N-carbamoyl-L-aspartate + phosphate + H+ in the nuclear lumen. ASPCARBTRANS-RXN (EC 2.1.3.2), encoded by pyr-3.

Genes: NCU04323, NCU05290, pyr-4, pyr-3